One subsystem of pathway_annotated_M_model (cdalldorf/coralme), a genome-scale metabolic model of an organism or community that the file does not name: 129 reactions and 23 genes.
The model file names no subsystems; reactions are grouped by the subsystem or pathway that their identifiers have in BiGG, VMH, KEGG or MetaCyc, so a group may be only a fragment of its pathway.

- Dodecanoyl-ACP (n-C12:0ACP) + H+ + Phosphate => Acyl carrier protein + Dodecanoly-phosphate (n-C12:0) in the cytosol. Acyl-(acyl carrier protein):phosphate acyltransferase (C12:0) (EC 2.3.1.15), encoded by G_PA14_25670 [NCTC13359_02575] and G_PA14_25640 [NCTC13359_02572].
- Dodecanoly-phosphate (n-C12:0) + Glycerol 3-phosphate => 1-dodecanoyl-sn-glycerol 3-phosphate + H+ + Phosphate in the cytosol. Acyl-phosphate:glycerol-3-phosphate acyltransferase (C12:0) (EC 2.3.1.15), encoded by G_PA14_07580 [NCTC13359_00975].
- 1-dodecanoyl-sn-glycerol 3-phosphate + Dodecanoyl-ACP (n-C12:0ACP) => Acyl carrier protein + 1,2-didodecanoyl-sn-glycerol 3-phosphate in the cytosol. 1-tetradecanoyl-sn-glycerol 3-phosphate O-acyltransferase (n-C12:0) (EC 2.3.1.51), encoded by G_PA14_00060 [NCTC13359_00372] or G_PA14_56570 [NCTC13359_05442].
- CTP + H+ + 1,2-didodecanoyl-sn-glycerol 3-phosphate => CDP-1,2-didodecanoylglycerol + Diphosphate in the cytosol. CDP-diacylglycerol synthetase (n-C12:0) (EC 2.7.7.41), encoded by G_PA14_17120 [NCTC13359_01831].
- CDP-1,2-didodecanoylglycerol + Glycerol 3-phosphate => CMP + H+ + Phosphatidylglycerophosphate (didodecanoyl, n-C12:0) in the cytosol. Phosphatidylglycerol synthase (n-C12:0) (EC 2.7.8.5), encoded by G_PA14_30670 [NCTC13359_03086].
- H2O + Phosphatidylglycerophosphate (didodecanoyl, n-C12:0) => Phosphatidylglycerol (didodecanoyl, n-C12:0) + Phosphate in the cytosol. Phosphatidylglycerol phosphate phosphatase (n-C14:0) (EC 3.1.3.27), encoded by G_PA14_11470 [NCTC13359_01359].
- CDP-1,2-didodecanoylglycerol + L-Serine => CMP + H+ + Phosphatidylserine (didodecanoyl, n-C12:0) in the cytosol. Phosphatidylserine syntase (n-C12:0) (EC 2.7.8.8), encoded by G_PA14_62120 [NCTC13359_05953].
- H+ + Phosphatidylserine (didodecanoyl, n-C12:0) => CO2 + Phosphatidylethanolamine (didodecanoyl, n-C12:0) in the cytosol. Phosphatidylserine decarboxylase (n-C12:0) (EC 4.1.1.65), encoded by G_PA14_65500 [NCTC13359_06250].
- Dodecanoly-phosphate (n-C12:0) + H2O => Dodecanoate (n-C12:0) + 2 H+ + Phosphate in the cytosol. Acylphosphatase (C12:0) (EC 3.6.1.7), encoded by G_PA14_51920 [NCTC13359_05055].
- H+ + Myristoyl-ACP (n-C14:0ACP) + Phosphate => Acyl carrier protein + Tetradecanoyl-phosphate (n-C14:0) in the cytosol. Acyl-(acyl carrier protein):phosphate acyltransferase (C14:0) (EC 2.3.1.15), encoded by G_PA14_25670 [NCTC13359_02575] and G_PA14_25640 [NCTC13359_02572].
- Glycerol 3-phosphate + Tetradecanoyl-phosphate (n-C14:0) => 1-tetradecanoyl-sn-glycerol 3-phosphate + H+ + Phosphate in the cytosol. Acyl-phosphate:glycerol-3-phosphate acyltransferase (C14:0) (EC 2.3.1.15), encoded by G_PA14_07580 [NCTC13359_00975].
- 1-tetradecanoyl-sn-glycerol 3-phosphate + Myristoyl-ACP (n-C14:0ACP) => Acyl carrier protein + 1,2-ditetradecanoyl-sn-glycerol 3-phosphate in the cytosol. 1-tetradecanoyl-sn-glycerol 3-phosphate O-acyltransferase (n-C14:0) (EC 2.3.1.51), encoded by G_PA14_00060 [NCTC13359_00372] or G_PA14_56570 [NCTC13359_05442].
- CTP + H+ + 1,2-ditetradecanoyl-sn-glycerol 3-phosphate => CDP-1,2-ditetradecanoylglycerol + Diphosphate in the cytosol. CDP-diacylglycerol synthetase (n-C14:0) (EC 2.7.7.41), encoded by G_PA14_17120 [NCTC13359_01831].
- CDP-1,2-ditetradecanoylglycerol + Glycerol 3-phosphate => CMP + H+ + Phosphatidylglycerophosphate (ditetradecanoyl, n-C14:0) in the cytosol. Phosphatidylglycerol synthase (n-C14:0) (EC 2.7.8.5), encoded by G_PA14_30670 [NCTC13359_03086].
- CDP-1,2-ditetradecanoylglycerol + L-Serine => CMP + H+ + Phosphatidylserine (ditetradecanoyl, n-C14:0) in the cytosol. Phosphatidylserine syntase (n-C14:0) (EC 2.7.8.8), encoded by G_PA14_62120 [NCTC13359_05953].
- H+ + Phosphatidylserine (ditetradecanoyl, n-C14:0) => CO2 + Phosphatidylethanolamine (ditetradecanoyl, n-C14:0) in the cytosol. Phosphatidylserine decarboxylase (n-C14:0) (EC 4.1.1.65), encoded by G_PA14_65500 [NCTC13359_06250].
- H2O + Tetradecanoyl-phosphate (n-C14:0) => 2 H+ + Phosphate + Tetradecanoate (n-C14:0) in the cytosol. Acylphosphatase (C14:0) (EC 3.6.1.7), encoded by G_PA14_51920 [NCTC13359_05055].
- H+ + Phosphate + Cis-tetradec-7-enoyl-[acyl-carrier protein] (n-C14:1) => Acyl carrier protein + Tetradecanoyl-phosphate (n-C14:1) in the cytosol. Acyl-(acyl carrier protein):phosphate acyltransferase (C14:1) (EC 2.3.1.15), encoded by G_PA14_25670 [NCTC13359_02575] and G_PA14_25640 [NCTC13359_02572].
- Glycerol 3-phosphate + Tetradecanoyl-phosphate (n-C14:1) => 1-tetradec-7-enoyl-sn-glycerol 3-phosphate + H+ + Phosphate in the cytosol. Acyl-phosphate:glycerol-3-phosphate acyltransferase (C14:1) (EC 2.3.1.15), encoded by G_PA14_07580 [NCTC13359_00975].
- 1-tetradec-7-enoyl-sn-glycerol 3-phosphate + Cis-tetradec-7-enoyl-[acyl-carrier protein] (n-C14:1) => Acyl carrier protein + 1,2-ditetradec-7-enoyl-sn-glycerol 3-phosphate in the cytosol. 1-tetradec-7-enoyl-sn-glycerol 3-phosphate O-acyltransferase (n-C14:1) (EC 2.3.1.51), encoded by G_PA14_00060 [NCTC13359_00372] or G_PA14_56570 [NCTC13359_05442].
- CTP + H+ + 1,2-ditetradec-7-enoyl-sn-glycerol 3-phosphate => CDP-1,2-ditetradec-7-enoylglycerol + Diphosphate in the cytosol. CDP-diacylglycerol synthetase (n-C14:1) (EC 2.7.7.41), encoded by G_PA14_17120 [NCTC13359_01831].
- CDP-1,2-ditetradec-7-enoylglycerol + Glycerol 3-phosphate => CMP + H+ + Phosphatidylglycerophosphate (ditetradec-7-enoyl, n-C14:1) in the cytosol. Phosphatidylglycerol synthase (n-C14:1) (EC 2.7.8.5), encoded by G_PA14_30670 [NCTC13359_03086].
- CDP-1,2-ditetradec-7-enoylglycerol + L-Serine => CMP + H+ + Phosphatidylserine (ditetradec-7-enoyl, n-C14:1) in the cytosol. Phosphatidylserine syntase (n-C14:1) (EC 2.7.8.8), encoded by G_PA14_62120 [NCTC13359_05953].
- H+ + Phosphatidylserine (ditetradec-7-enoyl, n-C14:1) => CO2 + Phosphatidylethanolamine (ditetradec-7-enoyl, n-C14:1) in the cytosol. Phosphatidylserine decarboxylase (n-C14:1) (EC 4.1.1.65), encoded by G_PA14_65500 [NCTC13359_06250].
- H2O + Tetradecanoyl-phosphate (n-C14:1) => 2 H+ + Phosphate + Tetradecenoate (n-C14:1) in the cytosol. Acylphosphatase (C14:1) (EC 3.6.1.7), encoded by G_PA14_51920 [NCTC13359_05055].
- H+ + Palmitoyl-ACP (n-C16:0ACP) + Phosphate => Acyl carrier protein + Hexadecanoyl-phosphate (n-C16:0) in the cytosol. Acyl-(acyl carrier protein):phosphate acyltransferase (C16:0) (EC 2.3.1.15), encoded by G_PA14_25670 [NCTC13359_02575] and G_PA14_25640 [NCTC13359_02572].
- Glycerol 3-phosphate + Hexadecanoyl-phosphate (n-C16:0) => 1-hexadecanoyl-sn-glycerol 3-phosphate + H+ + Phosphate in the cytosol. Acyl-phosphate:glycerol-3-phosphate acyltransferase (C16:0) (EC 2.3.1.15), encoded by G_PA14_07580 [NCTC13359_00975].
- 1-hexadecanoyl-sn-glycerol 3-phosphate + Palmitoyl-ACP (n-C16:0ACP) => Acyl carrier protein + 1,2-dihexadecanoyl-sn-glycerol 3-phosphate in the cytosol. 1-hexadecanoyl-sn-glycerol 3-phosphate O-acyltransferase (n-C16:0) (EC 2.3.1.51), encoded by G_PA14_00060 [NCTC13359_00372] or G_PA14_56570 [NCTC13359_05442].
- CTP + H+ + 1,2-dihexadecanoyl-sn-glycerol 3-phosphate => CDP-1,2-dihexadecanoylglycerol + Diphosphate in the cytosol. CDP-diacylglycerol synthetase (n-C16:0) (EC 2.7.7.41), encoded by G_PA14_17120 [NCTC13359_01831].
- CDP-1,2-dihexadecanoylglycerol + Glycerol 3-phosphate => CMP + H+ + Phosphatidylglycerophosphate (dihexadecanoyl, n-C16:0) in the cytosol. Phosphatidylglycerol synthase (n-C16:0) (EC 2.7.8.5), encoded by G_PA14_30670 [NCTC13359_03086].
- H2O + Phosphatidylglycerophosphate (dihexadecanoyl, n-C16:0) => Phosphatidylglycerol (dihexadecanoyl, n-C16:0) + Phosphate in the cytosol. Phosphatidylglycerol phosphate phosphatase (n-C16:0) (EC 3.1.3.27), encoded by G_PA14_11470 [NCTC13359_01359].
- CDP-1,2-dihexadecanoylglycerol + L-Serine => CMP + H+ + Phosphatidylserine (dihexadecanoyl, n-C16:0) in the cytosol. Phosphatidylserine syntase (n-C16:0) (EC 2.7.8.8), encoded by G_PA14_62120 [NCTC13359_05953].
- H+ + Phosphatidylserine (dihexadecanoyl, n-C16:0) => CO2 + Phosphatidylethanolamine (dihexadecanoyl, n-C16:0) in the cytosol. Phosphatidylserine decarboxylase (n-C16:0) (EC 4.1.1.65), encoded by G_PA14_65500 [NCTC13359_06250].
- H2O + Hexadecanoyl-phosphate (n-C16:0) => 2 H+ + Hexadecanoate (n-C16:0) + Phosphate in the cytosol. Acylphosphatase (C16:0) (EC 3.6.1.7), encoded by G_PA14_51920 [NCTC13359_05055].
- H+ + Cis-hexadec-9-enoyl-[acyl-carrier protein] (n-C16:1) + Phosphate => Acyl carrier protein + Hexadecanoyl-phosphate (n-C16:1) in the cytosol. Acyl-(acyl carrier protein):phosphate acyltransferase (C16:1) (EC 2.3.1.15), encoded by G_PA14_25670 [NCTC13359_02575] and G_PA14_25640 [NCTC13359_02572].
- Glycerol 3-phosphate + Hexadecanoyl-phosphate (n-C16:1) => 1-hexadec-9-enoyl-sn-glycerol 3-phosphate + H+ + Phosphate in the cytosol. Acyl-phosphate:glycerol-3-phosphate acyltransferase (C16:1) (EC 2.3.1.15), encoded by G_PA14_07580 [NCTC13359_00975].
- 1-hexadec-9-enoyl-sn-glycerol 3-phosphate + Cis-hexadec-9-enoyl-[acyl-carrier protein] (n-C16:1) => Acyl carrier protein + 1,2-dihexadec-9-enoyl-sn-glycerol 3-phosphate in the cytosol. 1-hexadec-7-enoyl-sn-glycerol 3-phosphate O-acyltransferase (n-C16:1) (EC 2.3.1.51), encoded by G_PA14_00060 [NCTC13359_00372] or G_PA14_56570 [NCTC13359_05442].
- CTP + H+ + 1,2-dihexadec-9-enoyl-sn-glycerol 3-phosphate => CDP-1,2-dihexadec-9-enoylglycerol + Diphosphate in the cytosol. CDP-diacylglycerol synthetase (n-C16:1) (EC 2.7.7.41), encoded by G_PA14_17120 [NCTC13359_01831].
- CDP-1,2-dihexadec-9-enoylglycerol + Glycerol 3-phosphate => CMP + H+ + Phosphatidylglycerophosphate (dihexadec-9-enoyl, n-C16:1) in the cytosol. Phosphatidylglycerol synthase (n-C16:1) (EC 2.7.8.5), encoded by G_PA14_30670 [NCTC13359_03086].
- H2O + Phosphatidylglycerophosphate (dihexadec-9-enoyl, n-C16:1) => Phosphatidylglycerol (dihexadec-9-enoyl, n-C16:1) + Phosphate in the cytosol. Phosphatidylglycerol phosphate phosphatase (n-C16:1) (EC 3.1.3.27), encoded by G_PA14_11470 [NCTC13359_01359].
- CDP-1,2-dihexadec-9-enoylglycerol + L-Serine => CMP + H+ + Phosphatidylserine (dihexadec-9-enoyl, n-C16:1) in the cytosol. Phosphatidylserine syntase (n-C16:1) (EC 2.7.8.8), encoded by G_PA14_62120 [NCTC13359_05953].
- H+ + Phosphatidylserine (dihexadec-9-enoyl, n-C16:1) => CO2 + Phosphatidylethanolamine (dihexadec-9enoyl, n-C16:1) in the cytosol. Phosphatidylserine decarboxylase (n-C16:1) (EC 4.1.1.65), encoded by G_PA14_65500 [NCTC13359_06250].
- H2O + 1,2-dihexadec-9-enoyl-sn-glycerol 3-phosphate => 1,2-Diacyl-sn-glycerol (dihexadec-9-enoyl, n-C16:1) + Phosphate in the cytosol. Phosphatidate phosphatase (n-C16:1), no gene assigned.
- 1,2-Diacyl-sn-glycerol (dihexadec-9-enoyl, n-C16:1) + ATP => ADP + H+ + 1,2-dihexadec-9-enoyl-sn-glycerol 3-phosphate in the cytosol. Diacylglycerol kinase (n-C16:1) (EC 2.7.1.107), encoded by G_PA14_17675 [NCTC13359_01880].
- H2O + Hexadecanoyl-phosphate (n-C16:1) => 2 H+ + Hexadecenoate (n-C16:1) + Phosphate in the cytosol. Acylphosphatase (C16:1) (EC 3.6.1.7), encoded by G_PA14_51920 [NCTC13359_05055].
- H+ + Octadecanoyl-ACP (n-C18:0ACP) + Phosphate => Acyl carrier protein + Octadecanoyl-phosphate (n-C18:0) in the cytosol. Acyl-(acyl carrier protein):phosphate acyltransferase (C18:0) (EC 2.3.1.15), encoded by G_PA14_25670 [NCTC13359_02575] and G_PA14_25640 [NCTC13359_02572].
- Glycerol 3-phosphate + Octadecanoyl-phosphate (n-C18:0) => 1-octadecanoyl-sn-glycerol 3-phosphate + H+ + Phosphate in the cytosol. Acyl-phosphate:glycerol-3-phosphate acyltransferase (C18:0) (EC 2.3.1.15), encoded by G_PA14_07580 [NCTC13359_00975].
- 1-octadecanoyl-sn-glycerol 3-phosphate + Octadecanoyl-ACP (n-C18:0ACP) => Acyl carrier protein + 1,2-dioctadecanoyl-sn-glycerol 3-phosphate in the cytosol. 1-octadecanoyl-sn-glycerol 3-phosphate O-acyltransferase (n-C18:0) (EC 2.3.1.51), encoded by G_PA14_00060 [NCTC13359_00372] or G_PA14_56570 [NCTC13359_05442].
- CTP + H+ + 1,2-dioctadecanoyl-sn-glycerol 3-phosphate => CDP-1,2-dioctadecanoylglycerol + Diphosphate in the cytosol. CDP-diacylglycerol synthetase (n-C18:0) (EC 2.7.7.41), encoded by G_PA14_17120 [NCTC13359_01831].
- CDP-1,2-dioctadecanoylglycerol + Glycerol 3-phosphate => CMP + H+ + Phosphatidylglycerophosphate (dioctadecanoyl, n-C18:0) in the cytosol. Phosphatidylglycerol synthase (n-C18:0) (EC 2.7.8.5), encoded by G_PA14_30670 [NCTC13359_03086].
- H2O + Phosphatidylglycerophosphate (dioctadecanoyl, n-C18:0) => Phosphatidylglycerol (dioctadecanoyl, n-C18:0) + Phosphate in the cytosol. Phosphatidylglycerol phosphate phosphatase (n-C18:0) (EC 3.1.3.27), encoded by G_PA14_11470 [NCTC13359_01359].
- CDP-1,2-dioctadecanoylglycerol + L-Serine => CMP + H+ + Phosphatidylserine (dioctadecanoyl, n-C18:0) in the cytosol. Phosphatidylserine syntase (n-C18:0) (EC 2.7.8.8), encoded by G_PA14_62120 [NCTC13359_05953].
- H+ + Phosphatidylserine (dioctadecanoyl, n-C18:0) => CO2 + Phosphatidylethanolamine (dioctadecanoyl, n-C18:0) in the cytosol. Phosphatidylserine decarboxylase (n-C18:0) (EC 4.1.1.65), encoded by G_PA14_65500 [NCTC13359_06250].
- H2O + Octadecanoyl-phosphate (n-C18:0) => 2 H+ + Octadecanoate (n-C18:0) + Phosphate in the cytosol. Acylphosphatase (C18:0) (EC 3.6.1.7), encoded by G_PA14_51920 [NCTC13359_05055].
- H+ + Cis-octadec-11-enoyl-[acyl-carrier protein] (n-C18:1) + Phosphate => Acyl carrier protein + Octadecanoyl-phosphate (n-C18:1) in the cytosol. Acyl-(acyl carrier protein):phosphate acyltransferase (C18:1) (EC 2.3.1.15), encoded by G_PA14_25670 [NCTC13359_02575] and G_PA14_25640 [NCTC13359_02572].
- Glycerol 3-phosphate + Octadecanoyl-phosphate (n-C18:1) => 1-octadec-11-enoyl-sn-glycerol 3-phosphate + H+ + Phosphate in the cytosol. Acyl-phosphate:glycerol-3-phosphate acyltransferase (C18:1) (EC 2.3.1.15), encoded by G_PA14_07580 [NCTC13359_00975].
- 1-octadec-11-enoyl-sn-glycerol 3-phosphate + Cis-octadec-11-enoyl-[acyl-carrier protein] (n-C18:1) => Acyl carrier protein + 1,2-dioctadec-11-enoyl-sn-glycerol 3-phosphate in the cytosol. 1-octadec-7-enoyl-sn-glycerol 3-phosphate O-acyltransferase (n-C18:1) (EC 2.3.1.51), encoded by G_PA14_00060 [NCTC13359_00372] or G_PA14_56570 [NCTC13359_05442].
- CTP + H+ + 1,2-dioctadec-11-enoyl-sn-glycerol 3-phosphate => CDP-1,2-dioctadec-11-enoylglycerol + Diphosphate in the cytosol. CDP-diacylglycerol synthetase (n-C18:1) (EC 2.7.7.41), encoded by G_PA14_17120 [NCTC13359_01831].
- CDP-1,2-dioctadec-11-enoylglycerol + Glycerol 3-phosphate => CMP + H+ + Phosphatidylglycerophosphate (dioctadec-11-enoyl, n-C18:1) in the cytosol. Phosphatidylglycerol synthase (n-C18:1) (EC 2.7.8.5), encoded by G_PA14_30670 [NCTC13359_03086].
- H2O + Phosphatidylglycerophosphate (dioctadec-11-enoyl, n-C18:1) => Phosphatidylglycerol (dioctadec-11-enoyl, n-C18:1) + Phosphate in the cytosol. Phosphatidylglycerol phosphate phosphatase (n-C18:1) (EC 3.1.3.27), encoded by G_PA14_11470 [NCTC13359_01359].
- CDP-1,2-dioctadec-11-enoylglycerol + L-Serine => CMP + H+ + Phosphatidylserine (dioctadec-11-enoyl, n-C18:1) in the cytosol. Phosphatidylserine syntase (n-C18:1) (EC 2.7.8.8), encoded by G_PA14_62120 [NCTC13359_05953].
- H+ + Phosphatidylserine (dioctadec-11-enoyl, n-C18:1) => CO2 + Phosphatidylethanolamine (dioctadec-11-enoyl, n-C18:1) in the cytosol. Phosphatidylserine decarboxylase (n-C18:1) (EC 4.1.1.65), encoded by G_PA14_65500 [NCTC13359_06250].
- H2O + 1,2-dioctadec-11-enoyl-sn-glycerol 3-phosphate => 1,2-Diacyl-sn-glycerol (dioctadec-11-enoyl, n-C18:1) + Phosphate in the cytosol. Phosphatidate phosphatase (n-C18:1), no gene assigned.
- 1,2-Diacyl-sn-glycerol (dioctadec-11-enoyl, n-C18:1) + ATP => ADP + H+ + 1,2-dioctadec-11-enoyl-sn-glycerol 3-phosphate in the cytosol. Diacylglycerol kinase (n-C18:1) (EC 2.7.1.107), encoded by G_PA14_17675 [NCTC13359_01880].
- H2O + Octadecanoyl-phosphate (n-C18:1) => 2 H+ + Octadecenoate (n-C18:1) + Phosphate in the cytosol. Acylphosphatase (C18:1) (EC 3.6.1.7), encoded by G_PA14_51920 [NCTC13359_05055].
- 1,2-Diacyl-sn-glycerol (didodecanoyl, n-C12:0) + ATP => ADP + H+ + 1,2-didodecanoyl-sn-glycerol 3-phosphate in the cytosol. Diacylglycerol kinase (n-C12:0) (EC 2.7.1.107), encoded by G_PA14_17675 [NCTC13359_01880].
- 1,2-Diacyl-sn-glycerol (ditetradecanoyl, n-C14:0) + ATP => ADP + H+ + 1,2-ditetradecanoyl-sn-glycerol 3-phosphate in the cytosol. Diacylglycerol kinase (n-C14:0) (EC 2.7.1.107), encoded by G_PA14_17675 [NCTC13359_01880].
- 1,2-Diacyl-sn-glycerol (ditetradec-7-enoyl, n-C14:1) + ATP => ADP + H+ + 1,2-ditetradec-7-enoyl-sn-glycerol 3-phosphate in the cytosol. Diacylglycerol kinase (n-C14:1) (EC 2.7.1.107), encoded by G_PA14_17675 [NCTC13359_01880].
- 1,2-Diacyl-sn-glycerol (dihexadecanoyl, n-C16:0) + ATP => ADP + H+ + 1,2-dihexadecanoyl-sn-glycerol 3-phosphate in the cytosol. Diacylglycerol kinase (n-C16:0) (EC 2.7.1.107), encoded by G_PA14_17675 [NCTC13359_01880].
- 1,2-Diacyl-sn-glycerol (dioctadecanoyl, n-C18:0) + ATP => ADP + H+ + 1,2-dioctadecanoyl-sn-glycerol 3-phosphate in the cytosol. Diacylglycerol kinase (n-C18:0) (EC 2.7.1.107), encoded by G_PA14_17675 [NCTC13359_01880].
- Sn-Glycero-3-phosphocholine + H2O => Choline + Glycerol 3-phosphate + H+ in the cytosol. Glycerophosphodiester phosphodiesterase (Glycerophosphocholine) (EC 3.1.4.2, 3.1.4.46), encoded by G_PA14_25400 [NCTC13359_02548] or G_PA14_34250 [NCTC13359_03434] or G_PA14_63330 [NCTC13359_06061].
- Dodecanoyl-ACP (n-C12:0ACP) + Glycerol 3-phosphate => 1-dodecanoyl-sn-glycerol 3-phosphate + Acyl carrier protein in the cytosol. Glycerol-3-phosphate acyltransferase (C12:0) (EC 2.3.1.15), encoded by G_PA14_16860 [NCTC13359_01755].
- Glycerol 3-phosphate + Myristoyl-ACP (n-C14:0ACP) => 1-tetradecanoyl-sn-glycerol 3-phosphate + Acyl carrier protein in the cytosol. Glycerol-3-phosphate acyltransferase (C14:0) (EC 2.3.1.15), encoded by G_PA14_16860 [NCTC13359_01755].
- Glycerol 3-phosphate + Cis-tetradec-7-enoyl-[acyl-carrier protein] (n-C14:1) => 1-tetradec-7-enoyl-sn-glycerol 3-phosphate + Acyl carrier protein in the cytosol. Glycerol-3-phosphate acyltransferase (C14:1) (EC 2.3.1.15), encoded by G_PA14_16860 [NCTC13359_01755].
- Glycerol 3-phosphate + Palmitoyl-ACP (n-C16:0ACP) => 1-hexadecanoyl-sn-glycerol 3-phosphate + Acyl carrier protein in the cytosol. Glycerol-3-phosphate acyltransferase (C16:0) (EC 2.3.1.15), encoded by G_PA14_16860 [NCTC13359_01755].
- Glycerol 3-phosphate + Cis-hexadec-9-enoyl-[acyl-carrier protein] (n-C16:1) => 1-hexadec-9-enoyl-sn-glycerol 3-phosphate + Acyl carrier protein in the cytosol. Glycerol-3-phosphate acyltransferase (C16:1) (EC 2.3.1.15), encoded by G_PA14_16860 [NCTC13359_01755].
- Glycerol 3-phosphate + Octadecanoyl-ACP (n-C18:0ACP) => 1-octadecanoyl-sn-glycerol 3-phosphate + Acyl carrier protein in the cytosol. Glycerol-3-phosphate acyltransferase (C18:0) (EC 2.3.1.15), encoded by G_PA14_16860 [NCTC13359_01755].
- Glycerol 3-phosphate + Cis-octadec-11-enoyl-[acyl-carrier protein] (n-C18:1) => 1-octadec-11-enoyl-sn-glycerol 3-phosphate + Acyl carrier protein in the cytosol. Glycerol-3-phosphate acyltransferase (C18:1) (EC 2.3.1.15), encoded by G_PA14_16860 [NCTC13359_01755].
- Sn-Glycero-3-phosphocholine + H2O => Choline + Glycerol 3-phosphate + H+ in the periplasm. Glycerophosphodiester phosphodiesterase (Glycerophosphocholine) (EC 3.1.4.2, 3.1.4.46), encoded by G_PA14_04550 [NCTC13359_00725].
- Glycerophosphoserine + H2O => Glycerol 3-phosphate + H+ + L-Serine in the cytosol. Glycerophosphodiester phosphodiesterase (Glycerophosphoserine) (EC 3.1.4.46), encoded by G_PA14_25400 [NCTC13359_02548] or G_PA14_34250 [NCTC13359_03434] or G_PA14_63330 [NCTC13359_06061].
- Glycerophosphoserine + H2O => Glycerol 3-phosphate + H+ + L-Serine in the periplasm. Glycerophosphodiester phosphodiesterase (Glycerophosphoserine) (EC 3.1.4.46), encoded by G_PA14_04550 [NCTC13359_00725].
- Glycerophosphoglycerol + H2O => Glycerol 3-phosphate + Glycerol + H+ in the cytosol. Glycerophosphodiester phosphodiesterase (Glycerophosphoglycerol) (EC 3.1.4.46), encoded by G_PA14_25400 [NCTC13359_02548] or G_PA14_34250 [NCTC13359_03434] or G_PA14_63330 [NCTC13359_06061].
- Sn-Glycero-3-phospho-1-inositol + H2O => Glycerol 3-phosphate + H+ + Myo-Inositol in the cytosol. Glycerophosphodiester phosphodiesterase (Glycerophosphoinositol) (EC 3.1.4.44, 3.1.4.46), encoded by G_PA14_25400 [NCTC13359_02548] or G_PA14_34250 [NCTC13359_03434] or G_PA14_63330 [NCTC13359_06061].
- Sn-Glycero-3-phospho-1-inositol + H2O => Glycerol 3-phosphate + H+ + Myo-Inositol in the periplasm. Glycerophosphodiester phosphodiesterase (Glycerophosphoinositol) (EC 3.1.4.44, 3.1.4.46), encoded by G_PA14_04550 [NCTC13359_00725].
- 1-dodecanoyl-sn-glycerol 3-phosphate + H2O => Dodecanoate (n-C12:0) + Glycerol 3-phosphate + H+ in the periplasm. Lysophospholipase L1 (2-acylglycerophosphotidate, n-C12:0) (periplasm) (EC 3.1.1.5, 3.1.2.-), encoded by G_PA14_27160 [NCTC13359_02697].
- 1-tetradecanoyl-sn-glycerol 3-phosphate + H2O => Glycerol 3-phosphate + H+ + Tetradecanoate (n-C14:0) in the periplasm. Lysophospholipase L1 (2-acylglycerophosphotidate, n-C14:0) (periplasm) (EC 3.1.1.5, 3.1.2.-), encoded by G_PA14_27160 [NCTC13359_02697].
- 1-tetradec-7-enoyl-sn-glycerol 3-phosphate + H2O => Glycerol 3-phosphate + H+ + Tetradecenoate (n-C14:1) in the periplasm. Lysophospholipase L1 (2-acylglycerophosphotidate, n-C14:1) (periplasm) (EC 3.1.1.5, 3.1.2.-), encoded by G_PA14_27160 [NCTC13359_02697].
- 1-hexadecanoyl-sn-glycerol 3-phosphate + H2O => Glycerol 3-phosphate + H+ + Hexadecanoate (n-C16:0) in the periplasm. Lysophospholipase L1 (2-acylglycerophosphotidate, n-C16:0) (periplasm) (EC 3.1.1.5, 3.1.2.-), encoded by G_PA14_27160 [NCTC13359_02697].
- 1-hexadec-9-enoyl-sn-glycerol 3-phosphate + H2O => Glycerol 3-phosphate + H+ + Hexadecenoate (n-C16:1) in the periplasm. Lysophospholipase L1 (2-acylglycerophosphotidate, n-C16:1) (periplasm) (EC 3.1.1.5, 3.1.2.-), encoded by G_PA14_27160 [NCTC13359_02697].
- 1-octadecanoyl-sn-glycerol 3-phosphate + H2O => Glycerol 3-phosphate + H+ + Octadecanoate (n-C18:0) in the periplasm. Lysophospholipase L1 (2-acylglycerophosphotidate, n-C18:0) (periplasm) (EC 3.1.1.5, 3.1.2.-), encoded by G_PA14_27160 [NCTC13359_02697].
- 1-octadec-11-enoyl-sn-glycerol 3-phosphate + H2O => Glycerol 3-phosphate + H+ + Octadecenoate (n-C18:1) in the periplasm. Lysophospholipase L1 (2-acylglycerophosphotidate, n-C18:1) (periplasm) (EC 3.1.1.5, 3.1.2.-), encoded by G_PA14_27160 [NCTC13359_02697].
- 1-Acyl-sn-glycero-3-phosphoglycerol (n-C12:0) + H2O => Dodecanoate (n-C12:0) + Glycerophosphoglycerol + H+ in the periplasm. Lysophospholipase L1 (2-acylglycerophosphoglycerol, n-C12:0) (periplasm) (EC 3.1.1.5, 3.1.2.-), encoded by G_PA14_27160 [NCTC13359_02697].
- Glycerophosphoglycerol + H2O => Glycerol 3-phosphate + Glycerol + H+ in the periplasm. Glycerophosphodiester phosphodiesterase (Glycerophosphoglycerol) (EC 3.1.4.46), encoded by G_PA14_04550 [NCTC13359_00725].
- 2 Phosphatidylglycerol (didodecanoyl, n-C12:0) <=> Cardiolipin (tetradodecanoyl, n-C12:0) + Glycerol in the periplasm. Cardiolipin synthase (periplasmic, n-C12:0) (EC 2.7.8.-), encoded by G_PA14_71220 [NCTC13359_00187] or G_PA14_36690 [NCTC13359_03706] or G_PA14_70110 [NCTC13359_00099].
- Cardiolipin (tetradodecanoyl, n-C12:0) + H2O => H+ + 1,2-didodecanoyl-sn-glycerol 3-phosphate + Phosphatidylglycerol (didodecanoyl, n-C12:0) in the periplasm. Cardiolipin hydrolase (periplasm, n-C12:0), no gene assigned.
- 2 Phosphatidylglycerol (ditetradecanoyl, n-C14:0) <=> Cardiolipin (tetratetradecanoyl, n-C14:0) + Glycerol in the periplasm. Cardiolipin synthase (periplasmic, n-C14:0) (EC 2.7.8.-), encoded by G_PA14_71220 [NCTC13359_00187] or G_PA14_36690 [NCTC13359_03706] or G_PA14_70110 [NCTC13359_00099].
- Cardiolipin (tetratetradecanoyl, n-C14:0) + H2O => H+ + 1,2-ditetradecanoyl-sn-glycerol 3-phosphate + Phosphatidylglycerol (ditetradecanoyl, n-C14:0) in the periplasm. Cardiolipin hydrolase (periplasm, n-C14:0), no gene assigned.
- 2 Phosphatidylglycerol (ditetradec-7-enoyl, n-C14:1) <=> Cardiolipin (tetratetradec-7-enoyl, n-C14:1) + Glycerol in the periplasm. Cardiolipin synthase (periplasmic, n-C14:1) (EC 2.7.8.-), encoded by G_PA14_71220 [NCTC13359_00187] or G_PA14_36690 [NCTC13359_03706] or G_PA14_70110 [NCTC13359_00099].
- Cardiolipin (tetratetradec-7-enoyl, n-C14:1) + H2O => H+ + 1,2-ditetradec-7-enoyl-sn-glycerol 3-phosphate + Phosphatidylglycerol (ditetradec-7-enoyl, n-C14:1) in the periplasm. Cardiolipin hydrolase (periplasm, n-C14:1), no gene assigned.
- 2 Phosphatidylglycerol (dihexadecanoyl, n-C16:0) <=> Cardiolipin (tetrahexadecanoyl, n-C16:0) + Glycerol in the periplasm. Cardiolipin synthase (periplasmic, n-C16:0) (EC 2.7.8.-), encoded by G_PA14_71220 [NCTC13359_00187] or G_PA14_36690 [NCTC13359_03706] or G_PA14_70110 [NCTC13359_00099].
- Cardiolipin (tetrahexadecanoyl, n-C16:0) + H2O => H+ + 1,2-dihexadecanoyl-sn-glycerol 3-phosphate + Phosphatidylglycerol (dihexadecanoyl, n-C16:0) in the periplasm. Cardiolipin hydrolase (periplasm, n-C16:0), no gene assigned.
- H2O + Phosphatidylglycerol (dihexadecanoyl, n-C16:0) => 1-Acyl-sn-glycero-3-phosphoglycerol (n-C16:0) + H+ + Hexadecanoate (n-C16:0) in the periplasm. Phospholipase A2 (phosphatidylglycerol, n-C16:0) (periplasm), no gene assigned.
- 1-Acyl-sn-glycero-3-phosphoglycerol (n-C16:0) + H2O => Glycerophosphoglycerol + H+ + Hexadecanoate (n-C16:0) in the periplasm. Lysophospholipase L1 (2-acylglycerophosphoglycerol, n-C16:0) (periplasm) (EC 3.1.1.5, 3.1.2.-), encoded by G_PA14_27160 [NCTC13359_02697].
- 2 Phosphatidylglycerol (dihexadec-9-enoyl, n-C16:1) <=> Cardiolipin (tetrahexadec-9-enoyl, n-C16:1) + Glycerol in the periplasm. Cardiolipin synthase (periplasmic, n-C16:1) (EC 2.7.8.-), encoded by G_PA14_71220 [NCTC13359_00187] or G_PA14_36690 [NCTC13359_03706] or G_PA14_70110 [NCTC13359_00099].
- Cardiolipin (tetrahexadec-9-enoyl, n-C16:1) + H2O => H+ + 1,2-dihexadec-9-enoyl-sn-glycerol 3-phosphate + Phosphatidylglycerol (dihexadec-9-enoyl, n-C16:1) in the periplasm. Cardiolipin hydrolase (periplasm, n-C16:1), no gene assigned.
- 2 Phosphatidylglycerol (dioctadecanoyl, n-C18:0) <=> Cardiolipin (tetraoctadecanoyl, n-C18:0) + Glycerol in the periplasm. Cardiolipin synthase (periplasmic, n-C18:0) (EC 2.7.8.-), encoded by G_PA14_71220 [NCTC13359_00187] or G_PA14_36690 [NCTC13359_03706] or G_PA14_70110 [NCTC13359_00099].
- Cardiolipin (tetraoctadecanoyl, n-C18:0) + H2O => H+ + 1,2-dioctadecanoyl-sn-glycerol 3-phosphate + Phosphatidylglycerol (dioctadecanoyl, n-C18:0) in the periplasm. Cardiolipin hydrolase (periplasm, n-C18:0), no gene assigned.
- 2 Phosphatidylglycerol (dioctadec-11-enoyl, n-C18:1) <=> Cardiolipin (tetraoctadec-11-enoyl, n-C18:1) + Glycerol in the periplasm. Cardiolipin synthase (periplasmic, n-C18:1) (EC 2.7.8.-), encoded by G_PA14_71220 [NCTC13359_00187] or G_PA14_36690 [NCTC13359_03706] or G_PA14_70110 [NCTC13359_00099].
- Cardiolipin (tetraoctadec-11-enoyl, n-C18:1) + H2O => H+ + 1,2-dioctadec-11-enoyl-sn-glycerol 3-phosphate + Phosphatidylglycerol (dioctadec-11-enoyl, n-C18:1) in the periplasm. Cardiolipin hydrolase (periplasm, n-C18:1), no gene assigned.
- 2-Acyl-sn-glycero-3-phosphoethanolamine (n-C16:0) + H2O => Sn-Glycero-3-phosphoethanolamine + H+ + Hexadecanoate (n-C16:0) in the cytosol. Lysophospholipase L2 (2-acylglycerophosphoethanolamine, n-C16:0) (EC 3.1.1.5), encoded by G_PA14_21320 [NCTC13359_02177].
- Sn-Glycero-3-phosphoethanolamine + H2O => Ethanolamine + Glycerol 3-phosphate + H+ in the cytosol. Glycerophosphodiester phosphodiesterase (Glycerophosphoethanolamine) (EC 3.1.4.2, 3.1.4.46), encoded by G_PA14_25400 [NCTC13359_02548].
- 2-Acyl-sn-glycero-3-phosphoethanolamine (n-C18:0) + H2O => Sn-Glycero-3-phosphoethanolamine + H+ + Octadecanoate (n-C18:0) in the cytosol. Lysophospholipase L2 (2-acylglycerophosphoethanolamine, n-C18:0) (EC 3.1.1.5), encoded by G_PA14_21320 [NCTC13359_02177].
- H2O + Phosphatidylglycerophosphate (didodecanoyl, n-C12:0) => Phosphatidylglycerol (didodecanoyl, n-C12:0) + Phosphate in the periplasm. Phosphatidylglycerol phosphate phosphatase (periplasm, n-C14:0) (EC 3.1.3.27), encoded by G_PA14_11470 [NCTC13359_01359].
- H2O + Phosphatidylglycerophosphate (ditetradecanoyl, n-C14:0) => Phosphatidylglycerol (ditetradecanoyl, n-C14:0) + Phosphate in the periplasm. Phosphatidylglycerol phosphate phosphatase (periplasm, n-C14:0) (EC 3.1.3.27), encoded by G_PA14_11470 [NCTC13359_01359].
- H2O + Phosphatidylglycerophosphate (ditetradec-7-enoyl, n-C14:1) => Phosphatidylglycerol (ditetradec-7-enoyl, n-C14:1) + Phosphate in the periplasm. Phosphatidylglycerol phosphate phosphatase (periplasm, n-C14:1) (EC 3.1.3.27), encoded by G_PA14_11470 [NCTC13359_01359].
- H2O + Phosphatidylglycerophosphate (dihexadecanoyl, n-C16:0) => Phosphatidylglycerol (dihexadecanoyl, n-C16:0) + Phosphate in the periplasm. Phosphatidylglycerol phosphate phosphatase (periplasm, n-C16:0) (EC 3.1.3.27), encoded by G_PA14_11470 [NCTC13359_01359].
- H2O + Phosphatidylglycerophosphate (dihexadec-9-enoyl, n-C16:1) => Phosphatidylglycerol (dihexadec-9-enoyl, n-C16:1) + Phosphate in the periplasm. Phosphatidylglycerol phosphate phosphatase (periplasm, n-C16:1) (EC 3.1.3.27), encoded by G_PA14_11470 [NCTC13359_01359].
- H2O + Phosphatidylglycerophosphate (dioctadecanoyl, n-C18:0) => Phosphatidylglycerol (dioctadecanoyl, n-C18:0) + Phosphate in the periplasm. Phosphatidylglycerol phosphate phosphatase (periplasm, n-C18:0) (EC 3.1.3.27), encoded by G_PA14_11470 [NCTC13359_01359].
- H2O + Phosphatidylglycerophosphate (dioctadec-11-enoyl, n-C18:1) => Phosphatidylglycerol (dioctadec-11-enoyl, n-C18:1) + Phosphate in the periplasm. Phosphatidylglycerol phosphate phosphatase (periplasm, n-C18:1) (EC 3.1.3.27), encoded by G_PA14_11470 [NCTC13359_01359].
- H2O + Phosphatidylethanolamine (dihexadecanoyl, n-C16:0) => 1-Acyl-sn-glycero-3-phosphoethanolamine (n-C16:0) + H+ + Hexadecanoate (n-C16:0) in the periplasm. Phospholipase A2 (phosphatidylethanolamine, n-C16:0) (periplasm), no gene assigned.
- 1-Acyl-sn-glycero-3-phosphoethanolamine (n-C16:0) + H2O => Sn-Glycero-3-phosphoethanolamine + H+ + Hexadecanoate (n-C16:0) in the periplasm. Lysophospholipase L1 (2-acylglycerophosphoethanolamine, n-C16:0) (periplasm) (EC 3.1.1.5, 3.1.2.-), encoded by G_PA14_27160 [NCTC13359_02697].
- Sn-Glycero-3-phosphoethanolamine + H2O => Ethanolamine + Glycerol 3-phosphate + H+ in the periplasm. Glycerophosphodiester phosphodiesterase (Glycerophosphoethanolamine) (EC 3.1.4.2, 3.1.4.46), encoded by G_PA14_04550 [NCTC13359_00725].
- H2O + Phosphatidylethanolamine (dioctadecanoyl, n-C18:0) => 1-Acyl-sn-glycero-3-phosphoethanolamine (n-C18:0) + H+ + Octadecanoate (n-C18:0) in the periplasm. Phospholipase A2 (phosphatidylethanolamine, n-C18:0) (periplasm), no gene assigned.
- 1-Acyl-sn-glycero-3-phosphoethanolamine (n-C18:0) + H2O => Sn-Glycero-3-phosphoethanolamine + H+ + Octadecanoate (n-C18:0) in the periplasm. Lysophospholipase L1 (2-acylglycerophosphoethanolamine, n-C18:0) (periplasm) (EC 3.1.1.5, 3.1.2.-), encoded by G_PA14_27160 [NCTC13359_02697].
- Dihydroxyacetone phosphate + H+ + NADH => Glycerol 3-phosphate + NAD+ in the cytosol. sn-Glycerol-3-phosphate:NAD+ 2-oxidoreductase (EC 1.1.1.94), encoded by G_PA14_43640 [NCTC13359_04372].
- H2O + Phosphatidylethanolamine (didodecanoyl, n-C12:0) => 1-Acyl-sn-glycero-3-phosphoethanolamine (n-C12:0) + Dodecanoate (n-C12:0) + H+ in the periplasm. Phospholipase A2 (phosphatidylethanolamine, n-C12:0) (periplasm), no gene assigned.
- 1-Acyl-sn-glycero-3-phosphoethanolamine (n-C12:0) + H2O => Dodecanoate (n-C12:0) + Sn-Glycero-3-phosphoethanolamine + H+ in the periplasm. Lysophospholipase L1 (2-acylglycerophosphoethanolamine, n-C12:0) (periplasm) (EC 3.1.1.5, 3.1.2.-), encoded by G_PA14_27160 [NCTC13359_02697].
- H2O + Phosphatidylethanolamine (dihexadec-9enoyl, n-C16:1) => 1-Acyl-sn-glycero-3-phosphoethanolamine (n-C16:1) + H+ + Hexadecenoate (n-C16:1) in the periplasm. Phospholipase A2 (phosphatidylethanolamine, n-C16:1) (periplasm), no gene assigned.
- 1-Acyl-sn-glycero-3-phosphoethanolamine (n-C16:1) + H2O => Sn-Glycero-3-phosphoethanolamine + H+ + Hexadecenoate (n-C16:1) in the periplasm. Lysophospholipase L1 (2-acylglycerophosphoethanolamine, n-C16:1) (periplasm) (EC 3.1.1.5, 3.1.2.-), encoded by G_PA14_27160 [NCTC13359_02697].

Genes: G_PA14_25670, G_PA14_25640, G_PA14_00060, G_PA14_56570, G_PA14_07580, G_PA14_51920, G_PA14_71220, G_PA14_36690, G_PA14_70110, G_PA14_17675, G_PA14_17120, G_PA14_16860, G_PA14_25400, G_PA14_34250, G_PA14_63330, G_PA14_04550, G_PA14_27160, G_PA14_21320, G_PA14_11470, G_PA14_30670, G_PA14_65500, G_PA14_62120, G_PA14_43640

Subsystem: Glycerophospholipid metabolism